Cardiolipin Biosynthesis CL(20:2(11Z,14Z)/16:1(9Z)/20:3(11Z,14Z,17Z)/22:5(7Z,10Z,13Z,16Z,19Z)) (SMP0220930)

Organism: Homo sapiens
Category: Metabolite Pathway / Metabolic

Summary
Cardiolipin (CL) is an important component of the inner mitochondrial membrane where it constitutes about 20% of the total lipid composition. It is essential for the optimal function of numerous enzymes that are involved in mitochondrial energy metabolism (Wikipedia). Cardiolipin biosynthesis occurs mainly in the mitochondria, but there also exists an alternative synthesis route for CDP-diacylglycerol that takes place in the endoplasmic reticulum. This second route may supplement this pathway. All membrane-localized enzymes are coloured dark green in the image. First, dihydroxyacetone phosphate (or glycerone phosphate) from glycolysis is used by the cytosolic enzyme glycerol-3-phosphate dehydrogenase [NAD(+)] to synthesize sn-glycerol 3-phosphate. Second, the mitochondrial outer membrane enzyme glycerol-3-phosphate acyltransferase esterifies an acyl-group to the sn-1 position of sn-glycerol 3-phosphate to form 1-acyl-sn-glycerol 3-phosphate (lysophosphatidic acid or LPA). Third, the enzyme 1-acyl-sn-glycerol-3-phosphate acyltransferase converts LPA into phosphatidic acid (PA or 1,2-diacyl-sn-glycerol 3-phosphate) by esterifying an acyl-group to the sn-2 position of the glycerol backbone. PA is then transferred to the inner mitochondrial membrane to continue cardiolipin synthesis. Fourth, magnesium-dependent phosphatidate cytidylyltransferase catalyzes the conversion of PA into CDP-diacylglycerol. Fifth, CDP-diacylglycerol--glycerol-3-phosphate 3-phosphatidyltransferase synthesizes phosphatidylglycerophosphate (PGP). Sixth, phosphatidylglycerophosphatase and protein-tyrosine phosphatase dephosphorylates PGP to form phosphatidylglycerol (PG). Last, cardiolipin synthase catalyzes the synthesis of cardiolipin by transferring a phosphatidyl group from a second CDP-diacylglycerol to PG. It requires a divalent metal cation cofactor.

Reactions among these elements
1. Dihydroxyacetone phosphate + NADH => Glycerol 3-phosphate + NAD; enzyme: Glycerol-3-phosphate dehydrogenase [NAD(+)], cytoplasmic (GPD1)
2. Eicosadienoyl-CoA + Glycerol 3-phosphate => Coenzyme A + LysoPA(20:2(11Z,14Z)/0:0); enzyme: Glycerol-3-phosphate acyltransferase (GPAM)

Proteins
Glycerol-3-phosphate dehydrogenase [NAD(+)], cytoplasmic (GPD1, P21695); 1-Acyl-sn-glycerol-3-phosphate acyltransferase epsilon (AGPAT5, Q9NUQ2); Phosphatidate cytidylyltransferase 2 (CDS2, O95674); CDP-diacylglycerol--glycerol-3-phosphate 3-phosphatidyltransferase, mitochondrial (PGS1, Q32NB8); Phosphatidylglycerophosphatase and protein-tyrosine phosphatase 1 (PTPMT1, Q8WUK0); Glycerol-3-phosphate acyltransferase

Genes in the diagram
GPAM

Metabolites
Coenzyme A; Cytidine monophosphate; Cytidine triphosphate; Dihydroxyacetone phosphate; Eicosadienoyl-CoA; Glycerol 3-phosphate; Hydrogen Ion; LysoPA(20:2(11Z,14Z)/0:0); NAD; NADH; PA(20:2(11Z,14Z)/16:1(9Z)); Palmitoleyl-CoA; PG(16:0/16:0); Phosphate; Pyrophosphate; Water

References
PMID 16678169, PMID 21173190, PMID 22409430, PMID 18238778, PMID 24549054, PMID 7772607, PMID 14702039, PMID 17974005